One subsystem of 1522315.4 (emmamglass/ProbioticsAndWomensHealth), a genome-scale metabolic model of Numidum massiliense: 27 reactions and 40 genes.
The model file names no subsystems; reactions are grouped by the subsystem or pathway that their identifiers have in BiGG, VMH, KEGG or MetaCyc, so a group may be only a fragment of its pathway.
Identifiers like ntr:B0W44_11650 are KEGG genes, often of other species, which seem to stand in for this genome's matching genes.

1. Aspartate Kinase, EC 2.7.2.4
   L-Aspartate + ATP ⇌ 4-Phospho-L-aspartate + ADP  (cytosol)
   Genes: ntr:B0W44_11650 or tvu:AB849_000745 or ntr:B0W44_14875

2. Aspartate-Semialdehyde Dehydrogenase, EC 1.2.1.11
   NADPH + H+ + 4-Phospho-L-aspartate ⇌ L-Aspartate4-semialdehyde + NADP + Phosphate  (cytosol)
   Genes: kci:CKCE_0405 or ntr:B0W44_14880

3. Homoserine Dehydrogenase, EC 1.1.1.3
   L-Homoserine + NAD ⇌ NADH + H+ + L-Aspartate4-semialdehyde  (cytosol)
   Genes: lfb:C1X05_13395 or ntr:B0W44_04850

4. Homoserine Dehydrogenase, EC 1.1.1.3
   NADP + L-Homoserine ⇌ NADPH + H+ + L-Aspartate4-semialdehyde  (cytosol)
   Genes: lfb:C1X05_13395 or ntr:B0W44_04850

5. L-2,4-diaminobutyrate:2-oxoglutarate 4-aminotransferase, EC 2.6.1.-, 2.6.1.76
   L-Glutamate + L-Aspartate4-semialdehyde ⇌ L-2,4-Diaminobutyrate + 2-Oxoglutarate  (cytosol)
   Genes: scu:SCE1572_25070

6. Glycine Transaminase, EC 2.6.1.4, 2.6.1.44
   L-Glutamate + Glyoxalate ⇌ 2-Oxoglutarate + Glycine  (cytosol)
   Genes: psyc:DABAL43B_1131

7. Glycine-Cleavage Complex (Lipoylprotein), Mitochondrial, EC 1.4.4.2
   Lipoylprotein + Glycine + H+ ⇌ S-Aminomethyldihydrolipoylprotein + CO2  (cytosol)
   Genes: ntr:B0W44_13035 or ntr:B0W44_13030

8. S-Aminomethyldihydrolipoylprotein:(6S)-Tetrahydrofolate Aminomethyltransferase (Ammonia-Forming), EC 2.1.2.10
   Tetrahydrofolate + S-Aminomethyldihydrolipoylprotein ⇌ Dihydrolipolprotein + NH3 + 5-10-Methylenetetrahydrofolate  (cytosol)
   Genes: ntr:B0W44_13025

9. 5,10-Methylenetetrahydrofolate:glycine hydroxymethyltransferase, EC 2.1.2.1
   L-Serine + Tetrahydrofolate ⇌ H2O + Glycine + 5-10-Methylenetetrahydrofolate  (cytosol)
   Genes: ntr:B0W44_17050

10. Serine--Glyoxylate Aminotransferase, EC 2.6.1.45
   Glyoxalate + L-Serine ⇌ Hydroxypyruvate + Glycine  (cytosol)
   Genes: psyc:DABAL43B_1131

11. Serine--Pyruvate Aminotransferase, EC 2.6.1.51
   Pyruvate + L-Serine ⇌ L-Alanine + Hydroxypyruvate  (cytosol)
   Genes: psyc:DABAL43B_1131

12. D-Glycerate Dehydrogenase, EC 1.1.1.79, 1.1.1.81
   NADP + Glycerate ⇌ NADPH + H+ + Hydroxypyruvate  (cytosol)
   Genes: halu:HUG12_08345

13. D-Glycerate Dehydrogenase, EC 1.1.1.26, 1.1.1.29, 1.1.1.81
   NAD + Glycerate ⇌ NADH + H+ + Hydroxypyruvate  (cytosol)
   Genes: halu:HUG12_08345

14. dihydrolipoylprotein:NAD+ oxidoreductase, EC 1.8.1.4
   NAD + Dihydrolipolprotein ⇌ NADH + H+ + Lipoylprotein  (cytosol)
   Genes: ntr:B0W44_03210 or ntr:B0W44_13430

15. Phosphoglycerate Dehydrogenase, EC 1.1.1.95
   3-Phosphoglycerate + NAD ⇌ 3-Phosphonooxypyruvate + NADH + H+  (cytosol)
   Genes: phs:C2L64_49480 or ntr:B0W44_11700 or ntr:B0W44_13630

16. L-O-Phosphoserine phosphohydrolase, EC 3.1.3.3
   phosphoserine + H2O → Phosphate + L-Serine  (cytosol)
   Genes: paea:R70723_02065 or obj:EIO64_02585 or gah:GAH_00536

17. Tryptophan Synthase, EC 4.2.1.20
   L-Serine + Indoleglycerol phosphate ⇌ H2O + L-Tryptophan + Glyceraldehyde3-phosphate  (cytosol)
   Genes: arf:AR1Y2_3343 or bagr:BA6348_16710 or ntr:B0W44_14060 or ntr:B0W44_10305

18. Cdp-Diacylglycerol:L-Serine 3-Phosphatidyltransferase, EC 2.7.8.8
   CDP-diacylglycerol + L-Serine ⇌ CMP + H+ + ps_BS  (cytosol)
   Genes: ntr:B0W44_00530

19. L-Serine Hydro-Lyase (Adding Hydrogen Sulfide, L-Cysteine-Forming), EC 4.2.1.22
   L-Serine + H+ + H2S ⇌ H2O + L-Cysteine  (cytosol)
   Genes: psuu:Psuf_005310

20. CYSTATHIONINE-BETA-SYNTHASE-RXN, EC 4.2.1.22
   L-Serine + Homocysteine ⇌ (2R)-2-azaniumyl-4-{[(2R)-2-azaniumyl-2-carboxylatoethyl]sulfanyl}butanoate + H2O  (cytosol)
   Genes: psuu:Psuf_005310

21. L-Serine Ammonia-Lyase, EC 4.2.1.13, 4.3.1.17, 4.3.1.19
   L-Serine → NH3 + Pyruvate  (cytosol)
   Genes: sus:Acid_7506 or anx:ACH33_10440

22. ATP:L-homoserine O-phosphotransferase, EC 2.7.1.39
   ATP + L-Homoserine → O-Phospho-L-homoserine + ADP + H+  (cytosol)
   Genes: palb:EJC50_23260

23. O-Phospho-L-homoserine phospho-lyase (adding water), EC 4.2.3.1, 4.2.99.2
   H2O + O-Phospho-L-homoserine → Phosphate + L-Threonine  (cytosol)
   Genes: gmc:GY4MC1_0193 or ntr:B0W44_04855

24. L-serine dehydratase, EC 4.3.1.19
   L-Threonine → NH3 + 2-Oxobutyrate  (cytosol)
   Genes: sus:Acid_7506 or anx:ACH33_10440

25. Creatine amidinohydrolase, EC 3.5.3.3
   Creatine + H2O → Urea + Sarcosine  (cytosol)
   Genes: mamo:A6B35_32655 or rhc:RGUI_0492

26. SARCOX-RXN, EC 1.5.3.1
   Sarcosine + H2O + O2 → H2O2 + Glycine + Formaldehyde  (cytosol)
   Genes: sti:Sthe_0592 or ntr:B0W44_04690 or mxa:MXAN_3963 or ntr:B0W44_04695

27. Cystathionine gamma-lyase, EC 4.4.1.1
   H2O + Cystathionine → NH3 + L-Cysteine + 2-Oxobutyrate  (cytosol)
   Genes: ntr:B0W44_09000

Genes: ntr:B0W44_11650, tvu:AB849_000745, ntr:B0W44_14875, arf:AR1Y2_3343, bagr:BA6348_16710, ntr:B0W44_14060, ntr:B0W44_10305, ntr:B0W44_00530, ntr:B0W44_13035, ntr:B0W44_13030, ntr:B0W44_13025, psuu:Psuf_005310, phs:C2L64_49480, ntr:B0W44_11700, ntr:B0W44_13630, kci:CKCE_0405, ntr:B0W44_14880, paea:R70723_02065, obj:EIO64_02585, gah:GAH_00536, lfb:C1X05_13395, ntr:B0W44_04850, psyc:DABAL43B_1131, halu:HUG12_08345, sti:Sthe_0592, ntr:B0W44_04690, mxa:MXAN_3963, ntr:B0W44_04695, palb:EJC50_23260, mamo:A6B35_32655, rhc:RGUI_0492, ntr:B0W44_17050, scu:SCE1572_25070, ntr:B0W44_03210, ntr:B0W44_13430, sus:Acid_7506, anx:ACH33_10440, ntr:B0W44_09000, gmc:GY4MC1_0193, ntr:B0W44_04855

Subsystem: Glycine, serine and threonine metabolism